L-leucine biosynthesis in an organism or community that the file does not name
Subsystem of MAGs_co_8030 (ParkinsonLab/ChickenGIT_modeling), a genome-scale metabolic model of an organism or community that the file does not name. It holds 7 reactions and 4 genes.

- NAD + D-erythro-3-Methylmalate -> CO2 + NADH + 2-Oxobutyrate in the cytosol. (2R,3S)-3-methylmalate:NAD+ oxidoreductase (EC 1.1.1.85), encoded by MAGs_co_8030_fna2_96835_95861.
- 2-Oxoglutarate + L-Leucine <-> L-Glutamate + 4MOP in the cytosol. L-Leucine:2-oxoglutarate aminotransferase (EC 2.6.1.42), encoded by MAGs_co_8030_fna9_3341_4225.
- 2-Oxoglutarate + L-Valine <-> L-Glutamate + 3-Methyl-2-oxobutanoate in the cytosol. L-Valine:2-oxoglutarate aminotransferase (EC 2.6.1.42), encoded by MAGs_co_8030_fna9_3341_4225.
- 2-Oxoglutarate + L-Isoleucine <-> L-Glutamate + 3MOP in the cytosol. L-Isoleucine:2-oxoglutarate aminotransferase (EC 2.6.1.42), encoded by MAGs_co_8030_fna9_3341_4225.
- H2O + Acetyl-CoA + 3-Methyl-2-oxobutanoate -> H+ + CoA + 2-Isopropylmalate in the cytosol. acetyl-CoA:3-methyl-2-oxobutanoate C-acetyltransferase (thioester-hydrolysing, carboxymethyl-forming) (EC 2.3.3.13, 4.1.3.12), encoded by MAGs_co_8030_fna2_51234_49765 or MAGs_co_8030_fna41_4240_5346.
- NAD + 3-Isopropylmalate <-> H+ + NADH + 2-isopropyl-3-oxosuccinate in the cytosol. 3-Isopropylmalate:NAD+ oxidoreductase (EC 1.1.1.85), encoded by MAGs_co_8030_fna2_96835_95861.
- NAD + 3-Isopropylmalate -> CO2 + NADH + 4MOP in the cytosol. 3-isopropylmalate dehydrogenase (EC 1.1.1.85), encoded by MAGs_co_8030_fna2_96835_95861.